One subsystem of GCA_000012845.1 (dienerlab/2026_strain_course), a genome-scale metabolic model of an organism or community that the file does not name: 3 reactions and 5 genes.

reaction | equation | compartment | EC | gene rule | PMID
6-Phospho-D-gluconate hydro-lyase(2-dehydro-3-deoxy-6-phospho-D-gluconate-forming) | 6-Phospho-D-gluconate → H2O + 2-Keto-3-deoxy-6-phosphogluconate | cytosol | 4.2.1.12 | CP000140_1_174 or CP000140_1_2103 | -
D-4-Hydroxy-2-oxoglutarate glyoxylate-lyase | (2R)-2-hydroxy-4-oxopentanedioate ⇌ Pyruvate + Glyoxalate | cytosol | 4.1.1.112 | CP000140_1_162 or CP000140_1_1702 or CP000140_1_2713 | -
6-Phospho-D-gluconate hydro-lyase(2-dehydro-3-deoxy-6-phospho-D-gluconate-forming) | 6-Phospho-D-gluconate → H2O + 2-Dehydro-3-deoxy-D-galactonate 6-phosphate | cytosol | 4.2.1.12 | CP000140_1_174 or CP000140_1_2103 | -

Subsystem: Entner-Doudoroff shunt